GCA_001729785.1 (dienerlab/2026_strain_course): pyruvate fermentation to hexanol (engineered)
Organism: an organism or community that the file does not name
53 reactions and 10 genes.

1. Succinyl-CoA:acetyl-CoA C-acyltransferase (rxn00598_c0), EC 2.3.1.16, 2.3.1.9
   CoA + 3-Oxoadipyl-CoA => Acetyl-CoA + Succinyl-CoA  (cytosol)
   Genes: CP017183_1_2038 or CP017183_1_3019 or CP017183_1_3497 or CP017183_1_4116

2. Acetyl-CoA:acetyl-CoA C-acetyltransferase (rxn00178_c0), EC 2.3.1.16, 2.3.1.9
   2 Acetyl-CoA <=> CoA + Acetoacetyl-CoA  (cytosol)
   Genes: CP017183_1_2038 or CP017183_1_3019 or CP017183_1_3497 or CP017183_1_4116

3. (S)-3-Hydroxybutanoyl-CoA:NAD+ oxidoreductase (rxn01451_c0), EC 1.1.1.35
   NAD + (S)-3-Hydroxybutyryl-CoA <=> H+ + NADH + Acetoacetyl-CoA  (cytosol)
   Genes: CP017183_1_2036 or CP017183_1_3018 or CP017183_1_4115

4. acetyl-CoA:propanoyl-CoA 2-C-acetyltransferase (rxn00676_c0), EC 2.3.1.16, 2.3.1.9
   Acetyl-CoA + Propionyl-CoA <=> CoA + 2-Methylacetoacetyl-CoA  (cytosol)
   Genes: CP017183_1_2038 or CP017183_1_3019 or CP017183_1_3497 or CP017183_1_4116

5. butanoyl-CoA:acetyl-CoA C-butanoyltransferase (rxn00874_c0), EC 2.3.1.16, 2.3.1.9
   Acetyl-CoA + Butyryl-CoA <=> CoA + 3-Oxohexanoyl-CoA  (cytosol)
   Genes: CP017183_1_2038 or CP017183_1_3019 or CP017183_1_3497 or CP017183_1_4116

6. (S)-Hydroxyhexanoyl-CoA:NAD+ oxidoreductase (rxn03249_c0), EC 1.1.1.35
   NAD + (S)-Hydroxyhexanoyl-CoA <=> H+ + NADH + 3-Oxohexanoyl-CoA  (cytosol)
   Genes: CP017183_1_2036 or CP017183_1_3018 or CP017183_1_4115

7. Octanoyl-CoA:acetyl-CoA C-acyltransferase (rxn02680_c0), EC 2.3.1.16, 2.3.1.9
   Acetyl-CoA + Octanoyl-CoA <=> CoA + 3-Oxodecanoyl-CoA  (cytosol)
   Genes: CP017183_1_2038 or CP017183_1_3019 or CP017183_1_3497 or CP017183_1_4116

8. (S)-Hydroxydecanoyl-CoA:NAD+ oxidoreductase (rxn03244_c0), EC 1.1.1.35
   NAD + (S)-Hydroxydecanoyl-CoA <=> H+ + NADH + 3-Oxodecanoyl-CoA  (cytosol)
   Genes: CP017183_1_2036 or CP017183_1_3018 or CP017183_1_4115

9. myristoyl-CoA:acetylCoA C-myristoyltransferase (rxn02804_c0), EC 2.3.1.16, 2.3.1.9
   Acetyl-CoA + Myristoyl-CoA <=> CoA + 3-Oxopalmitoyl-CoA  (cytosol)
   Genes: CP017183_1_2038 or CP017183_1_3019 or CP017183_1_3497 or CP017183_1_4116

10. (S)-3-Hydroxyhexadecanoyl-CoA:NAD+ oxidoreductase (rxn03239_c0), EC 1.1.1.35
   NAD + (S)-3-Hydroxyhexadecanoyl-CoA <=> H+ + NADH + 3-Oxopalmitoyl-CoA  (cytosol)
   Genes: CP017183_1_2036 or CP017183_1_3018 or CP017183_1_4115

11. Decanoyl-CoA:acetyl-CoA C-acyltransferase (rxn03243_c0), EC 2.3.1.16, 2.3.1.9
   Acetyl-CoA + Decanoyl-CoA <=> CoA + 3-Oxododecanoyl-CoA  (cytosol)
   Genes: CP017183_1_2038 or CP017183_1_3019 or CP017183_1_3497 or CP017183_1_4116

12. (S)-3-Hydroxydodecanoyl-CoA:NAD+ oxidoreductase (rxn03242_c0), EC 1.1.1.35
   NAD + (S)-3-Hydroxydodecanoyl-CoA <=> H+ + NADH + 3-Oxododecanoyl-CoA  (cytosol)
   Genes: CP017183_1_2036 or CP017183_1_3018 or CP017183_1_4115

13. Hexanoyl-CoA:acetyl-CoA C-acyltransferase (rxn03248_c0), EC 2.3.1.16, 2.3.1.9
   Acetyl-CoA + Hexanoyl-CoA <=> CoA + 3-Oxooctanoyl-CoA  (cytosol)
   Genes: CP017183_1_2038 or CP017183_1_3019 or CP017183_1_3497 or CP017183_1_4116

14. (S)-Hydroxyoctanoyl-CoA:NAD+ oxidoreductase (rxn03246_c0), EC 1.1.1.35
   NAD + (S)-Hydroxyoctanoyl-CoA <=> H+ + NADH + 3-Oxooctanoyl-CoA  (cytosol)
   Genes: CP017183_1_2036 or CP017183_1_3018 or CP017183_1_4115

15. rxn03796 (rxn03796_c0), EC 2.3.1.16, 2.3.1.9
   CoA + Benzoyl acetyl-CoA <=> H+ + Acetyl-CoA + Benzoyl-CoA  (cytosol)
   Genes: CP017183_1_2038 or CP017183_1_3019 or CP017183_1_3497 or CP017183_1_4116

16. Acyl-CoA:acetyl-CoA C-acyltransferase (rxn05831_c0), EC 2.3.1.16, 2.3.1.9
   Acetyl-CoA + Acyl-CoA <=> CoA + 3-Oxoacyl-CoA  (cytosol)
   Genes: CP017183_1_2038 or CP017183_1_3019 or CP017183_1_3497 or CP017183_1_4116

17. (3S)-3-Hydroxyacyl-CoA:NAD+ oxidoreductase (rxn06037_c0), EC 1.1.1.35
   NAD + (S)-3-Hydroxyacyl-CoA <=> H+ + NADH + 3-Oxoacyl-CoA  (cytosol)
   Genes: CP017183_1_2036 or CP017183_1_3018 or CP017183_1_4115

18. pyruvate ferredoxin oxidoreductase (rxn05938_c0), EC 1.2.7.1
   H+ + CO2 + Acetyl-CoA + 2 Reducedferredoxin <=> Pyruvate + CoA + 2 Oxidizedferredoxin  (cytosol)

19. Lauroyl-CoA:acetyl-CoA C-acyltransferase (rxn06510_c0), EC 2.3.1.16, 2.3.1.9
   Acetyl-CoA + Lauroyl-CoA <=> CoA + 3-Oxotetradecanoyl-CoA  (cytosol)
   Genes: CP017183_1_2038 or CP017183_1_3019 or CP017183_1_3497 or CP017183_1_4116

20. (S)-3-Hydroxytetradecanoyl-CoA:NAD+ oxidoreductase (rxn06777_c0), EC 1.1.1.35
   H+ + NADH + 3-Oxotetradecanoyl-CoA => NAD + (S)-3-Hydroxytetradecanoyl-CoA  (cytosol)
   Genes: CP017183_1_2036 or CP017183_1_3018 or CP017183_1_4115

21. (S)-3-Hydroxytetradecanoyl-CoA hydro-lyase (rxn03241_c0), EC 4.2.1.17
   (S)-3-Hydroxytetradecanoyl-CoA <=> H2O + (2E)-Tetradecenoyl-CoA  (cytosol)
   Genes: CP017183_1_2034 or CP017183_1_2035 or CP017183_1_3018 or CP017183_1_4115

22. rxn07681 (rxn07681_c0), EC 2.3.1.16, 2.3.1.9
   Acetyl-CoA + OPC6-CoA <=> CoA + 3-Oxo-OPC8-CoA  (cytosol)
   Genes: CP017183_1_2038 or CP017183_1_3019 or CP017183_1_3497 or CP017183_1_4116

23. rxn07680 (rxn07680_c0), EC 1.1.1.35
   NAD + 3-Hydroxy-OPC8-CoA <=> H+ + NADH + 3-Oxo-OPC8-CoA  (cytosol)
   Genes: CP017183_1_2036 or CP017183_1_3018 or CP017183_1_4115

24. rxn07685 (rxn07685_c0), EC 2.3.1.16, 2.3.1.9
   Acetyl-CoA + OPC4-CoA <=> CoA + 3-Oxo-OPC6-CoA  (cytosol)
   Genes: CP017183_1_2038 or CP017183_1_3019 or CP017183_1_3497 or CP017183_1_4116

25. rxn07684 (rxn07684_c0), EC 1.1.1.35
   NAD + 3-Hydroxy-OPC6-CoA <=> H+ + NADH + 3-Oxo-OPC6-CoA  (cytosol)
   Genes: CP017183_1_2036 or CP017183_1_3018 or CP017183_1_4115

26. rxn07689 (rxn07689_c0), EC 2.3.1.16, 2.3.1.9
   Acetyl-CoA + (+)-7-Isojasmonic acid CoA <=> CoA + 3-Oxo-OPC4-CoA  (cytosol)
   Genes: CP017183_1_2038 or CP017183_1_3019 or CP017183_1_3497 or CP017183_1_4116

27. rxn07688 (rxn07688_c0), EC 1.1.1.35
   NAD + 3-Hydroxy-OPC4-CoA <=> H+ + NADH + 3-Oxo-OPC4-CoA  (cytosol)
   Genes: CP017183_1_2036 or CP017183_1_3018 or CP017183_1_4115

28. rxn07727 (rxn07727_c0), EC 2.3.1.16, 2.3.1.9
   Acetyl-CoA + (4Z,7Z,10Z,13Z,16Z,19Z)-Docosahexaenoyl-CoA <=> CoA + (6Z,9Z,12Z,15Z,18Z,21Z)-3-Oxotetracosahexa-6,9,12,15,18,21-enoyl-CoA  (cytosol)
   Genes: CP017183_1_2038 or CP017183_1_3019 or CP017183_1_3497 or CP017183_1_4116

29. rxn07743 (rxn07743_c0), EC 2.3.1.16, 2.3.1.9
   Acetyl-CoA + (4Z,7Z,10Z,13Z,16Z)-Docosapentaenoyl-CoA <=> CoA + (6Z,9Z,12Z,15Z,18Z)-3-Oxotetracosapenta-6,9,12,15,18-enoyl-CoA  (cytosol)
   Genes: CP017183_1_2038 or CP017183_1_3019 or CP017183_1_3497 or CP017183_1_4116

30. 7-methyl-3-oxo-6-octenoyl-CoA:acetyl-CoA C-acyltransferase (rxn07880_c0), EC 2.3.1.16, 2.3.1.9
   CoA + 7-Methyl-3-oxo-6-octenoyl-CoA <=> Acetyl-CoA + 5-Methylhex-4-enoyl-CoA  (cytosol)
   Genes: CP017183_1_2038 or CP017183_1_3019 or CP017183_1_3497 or CP017183_1_4116

31. 3-methylcrotonyl-CoA:acetyl-CoA C-acyltransferase (rxn07884_c0), EC 2.3.1.16, 2.3.1.9
   CoA + 5-Methyl-3-oxo-4-hexenoyl-CoA <=> H+ + Acetyl-CoA + Dimethylacryloyl-CoA  (cytosol)
   Genes: CP017183_1_2038 or CP017183_1_3019 or CP017183_1_3497 or CP017183_1_4116

32. (S)-3-Hydroxybutanoyl-CoA hydro-lyase (rxn02167_c0), EC 4.2.1.55
   (S)-3-Hydroxybutyryl-CoA <=> H2O + Crotonyl-CoA  (cytosol)
   Genes: CP017183_1_2028

33. (3R)-3-Hydroxybutanoyl-CoA hydro-lyase (rxn02168_c0), EC 4.2.1.55
   (R)-3-Hydroxybutanoyl-CoA <=> H2O + Crotonyl-CoA  (cytosol)
   Genes: CP017183_1_2028

34. rxn03874 (rxn03874_c0), EC 4.2.1.55
   H2O + H+ + Crotonyl-CoA <=> 3-Hydroxybutanoyl-CoA  (cytosol)
   Genes: CP017183_1_2028

35. (S)-3-Hydroxydodecanoyl-CoA hydro-lyase (rxn02911_c0), EC 4.2.1.17
   (S)-3-Hydroxydodecanoyl-CoA <=> H2O + (2E)-Dodecenoyl-CoA  (cytosol)
   Genes: CP017183_1_2034 or CP017183_1_2035 or CP017183_1_3018 or CP017183_1_4115

36. (S)-3-Hydroxyhexadecanoyl-CoA hydro-lyase (rxn03240_c0), EC 4.2.1.17
   (S)-3-Hydroxyhexadecanoyl-CoA <=> H2O + (2E)-Hexadecenoyl-CoA  (cytosol)
   Genes: CP017183_1_2034 or CP017183_1_2035 or CP017183_1_3018 or CP017183_1_4115

37. (S)-Hydroxydecanoyl-CoA hydro-lyase (rxn03245_c0), EC 4.2.1.17
   (S)-Hydroxydecanoyl-CoA <=> H2O + (2E)-Decenoyl-CoA  (cytosol)
   Genes: CP017183_1_2034 or CP017183_1_2035 or CP017183_1_3018 or CP017183_1_4115

38. (S)-Hydroxyoctanoyl-CoA hydro-lyase (rxn03247_c0), EC 4.2.1.17
   (S)-Hydroxyoctanoyl-CoA <=> H2O + (2E)-Octenoyl-CoA  (cytosol)
   Genes: CP017183_1_2034 or CP017183_1_2035 or CP017183_1_3018 or CP017183_1_4115

39. (S)-Hydroxyhexanoyl-CoA hydro-lyase (rxn03250_c0), EC 4.2.1.17
   (S)-Hydroxyhexanoyl-CoA <=> H2O + (2E)-Hexenoyl-CoA  (cytosol)
   Genes: CP017183_1_2034 or CP017183_1_2035 or CP017183_1_3018 or CP017183_1_4115

40. 3alpha,7alpha,24-trihydroxy-5beta-cholestanoyl-CoA:NAD+ oxidoreductase (rxn03287_c0), EC 1.1.1.35
   NAD + 3alpha,7alpha,24-Trihydroxy-5beta-cholestanoyl-CoA <=> H+ + NADH + 3alpha,7alpha-Dihydroxy-5beta-24-oxocholestanoyl-CoA  (cytosol)
   Genes: CP017183_1_2036 or CP017183_1_3018 or CP017183_1_4115

41. acetyl-CoA C-acyltransferase, putative / 3-ketoacyl-CoA thiolase, putative (rxn03288_c0), EC 2.3.1.16, 2.3.1.9
   CoA + 3alpha,7alpha-Dihydroxy-5beta-24-oxocholestanoyl-CoA => Propionyl-CoA + Chenodeoxyglycocholoyl-CoA  (cytosol)
   Genes: CP017183_1_2038 or CP017183_1_3019 or CP017183_1_3497 or CP017183_1_4116

42. 3alpha,7alpha,12alpha,24-tetrahydroxy-5beta-cholestanoyl-CoA:NAD+ oxidoreductase (rxn03289_c0), EC 1.1.1.35
   NAD + 3alpha,7alpha,12alpha,24-Tetrahydroxy-5beta-cholestanoyl-CoA <=> H+ + NADH + 3alpha,7alpha,12alpha-Trihydroxy-5beta-24-oxocholestanoyl-CoA  (cytosol)
   Genes: CP017183_1_2036 or CP017183_1_3018 or CP017183_1_4115

43. 3alpha,7alpha,12alpha,24-tetrahydroxy-5beta-cholestanoyl-CoA:NAD+ oxidoreductase (rxn15495_c0), EC 1.1.1.35
   NAD + (24R,25R)-3alpha,7alpha,12alpha,24-Tetrahydroxy-5beta-cholestan-26- oyl-CoA <=> H+ + NADH + 3alpha,7alpha,12alpha-Trihydroxy-5beta-24-oxocholestanoyl-CoA  (cytosol)
   Genes: CP017183_1_2036 or CP017183_1_3018 or CP017183_1_4115

44. (3S)-3-Hydroxyacyl-CoA:NAD+ oxidoreductase (rxn03860_c0), EC 1.1.1.35
   NAD + (Hydroxymethylphenyl)succinyl-CoA <=> H+ + NADH + Benzoylsuccinyl-CoA  (cytosol)
   Genes: CP017183_1_2036 or CP017183_1_3018 or CP017183_1_4115

45. (S)-3-hydroxyacyl-CoA:NAD+ oxidoreductase (rxn04750_c0), EC 1.1.1.35
   H+ + NADH + 3-Oxoadipyl-CoA => NAD + (3S)-3-Hydroxyadipyl-CoA  (cytosol)
   Genes: CP017183_1_2036 or CP017183_1_3018 or CP017183_1_4115

46. (3S)-3-Hydroxyacyl-CoA hydro-lyase (rxn06216_c0), EC 4.2.1.17
   (S)-3-Hydroxyacyl-CoA <=> H2O + trans-2-Enoyl-CoA  (cytosol)
   Genes: CP017183_1_2034 or CP017183_1_2035 or CP017183_1_3018 or CP017183_1_4115

47. rxn07679 (rxn07679_c0), EC 4.2.1.17
   3-Hydroxy-OPC8-CoA <=> H2O + trans-2-Enoyl-OPC8-CoA  (cytosol)
   Genes: CP017183_1_2034 or CP017183_1_2035 or CP017183_1_3018 or CP017183_1_4115

48. rxn07683 (rxn07683_c0), EC 4.2.1.17
   3-Hydroxy-OPC6-CoA <=> H2O + trans-2-Enoyl-OPC6-CoA  (cytosol)
   Genes: CP017183_1_2034 or CP017183_1_2035 or CP017183_1_3018 or CP017183_1_4115

49. rxn07687 (rxn07687_c0), EC 4.2.1.17
   3-Hydroxy-OPC4-CoA <=> H2O + trans-2-Enoyl-OPC4-CoA  (cytosol)
   Genes: CP017183_1_2034 or CP017183_1_2035 or CP017183_1_3018 or CP017183_1_4115

50. 3-hydroxy-5-methylhex-4-enoyl-CoA:NAD+ oxidoreductase (rxn07883_c0), EC 1.1.1.35
   NAD + 3-Hydroxy-5-methylhex-4-enoyl-CoA <=> H+ + NADH + 5-Methyl-3-oxo-4-hexenoyl-CoA  (cytosol)
   Genes: CP017183_1_2036 or CP017183_1_3018 or CP017183_1_4115

51. 3-hydroxyacyl-CoA dehydrogenase (3-oxooctadecanoyl-CoA) (rxn08700_c0), EC 1.1.1.35
   NAD + (S)-3-Hydroxyoctadecanoyl-CoA => H+ + NADH + 3-Oxostearoyl-CoA  (cytosol)
   Genes: CP017183_1_2036 or CP017183_1_3018 or CP017183_1_4115

52. 3-ketoacyl-CoA thiolase (rxn08767_c0), EC 2.3.1.16, 2.3.1.9
   CoA + 3-Oxostearoyl-CoA => H+ + Acetyl-CoA + Palmitoyl-CoA  (cytosol)
   Genes: CP017183_1_2038 or CP017183_1_3019 or CP017183_1_3497 or CP017183_1_4116

53. 3-Hydroxy-2-methylpropanoate:NAD+ oxidoreductase (rxn15510_c0), EC 1.1.1.35
   NAD + (2R)-3-hydroxy-2-methylpropanoate <=> H+ + NADH + (2S)-2-methyl-3-oxopropanoate  (cytosol)
   Genes: CP017183_1_2036 or CP017183_1_3018 or CP017183_1_4115